Metabolic pathways - Nanchangia anserum (part 1 of 4)
KEGG pathway wik01100
Organism: Nanchangia anserum (Prokaryotes > Bacteria > Actinomycetota > Nanchangia)
Genes are placed on KEGG's reference pathway by orthology. The organism may not use every step.
Class: Pathway map

Valine/isoleucine biosynthesis, pyruvate => valine / 2-oxobutanoate => isoleucine (module M00019, complete in this genome):
1. Pyruvate <=> (S)-2-Acetolactate. (S)-2-Acetolactate + CO2 <=> 2 Pyruvate (R00226, EC 2.2.1.6). Catalysed by acetolactate synthase I/II/III large subunit: H8R18_07680; acetolactate synthase I/III small subunit: ilvN (H8R18_07675).
2. (S)-2-Acetolactate <=> 3-Hydroxy-3-methyl-2-oxobutanoic acid (R05071, EC 1.1.1.86). Catalysed by ketol-acid reductoisomerase: ilvC (H8R18_07670).
3. 3-Hydroxy-3-methyl-2-oxobutanoic acid => (R)-2,3-Dihydroxy-3-methylbutanoate. (R)-2,3-Dihydroxy-3-methylbutanoate + NADP+ <=> 3-Hydroxy-3-methyl-2-oxobutanoic acid + NADPH + H+ (R04440, EC 1.1.1.86). Catalysed by ketol-acid reductoisomerase: ilvC.
  Alternative to steps 2-3: (S)-2-Acetolactate => (R)-2,3-Dihydroxy-3-methylbutanoate. (R)-2,3-Dihydroxy-3-methylbutanoate + NADP+ <=> (S)-2-Acetolactate + NADPH + H+ (R04439, EC 1.1.1.86). Catalysed by ketol-acid reductoisomerase: ilvC.
4. (R)-2,3-Dihydroxy-3-methylbutanoate <=> 3-Methyl-2-oxobutanoic acid. (R)-2,3-Dihydroxy-3-methylbutanoate <=> 3-Methyl-2-oxobutanoic acid + H2O (R04441, EC 4.2.1.9). Catalysed by dihydroxy-acid dehydratase: ilvD (H8R18_05045).
5. 3-Methyl-2-oxobutanoic acid <=> L-Valine. L-Valine + 2-Oxoglutarate <=> 3-Methyl-2-oxobutanoic acid + L-Glutamate (R01214, EC 2.6.1.42). Catalysed by branched-chain amino acid aminotransferase: H8R18_05065.
6. New starting compound: 2-Oxobutanoate <=> (S)-2-Aceto-2-hydroxybutanoate. Pyruvate + 2-Oxobutanoate <=> (S)-2-Aceto-2-hydroxybutanoate + CO2 (R08648, EC 2.2.1.6). Catalysed by acetolactate synthase I/II/III large subunit: H8R18_07680; acetolactate synthase I/III small subunit: ilvN.
7. (S)-2-Aceto-2-hydroxybutanoate <=> (R)-3-Hydroxy-3-methyl-2-oxopentanoate (R05069, EC 1.1.1.86). Catalysed by ketol-acid reductoisomerase: ilvC.
8. (R)-3-Hydroxy-3-methyl-2-oxopentanoate => (R)-2,3-Dihydroxy-3-methylpentanoate. (R)-2,3-Dihydroxy-3-methylpentanoate + NADP+ <=> (R)-3-Hydroxy-3-methyl-2-oxopentanoate + NADPH + H+ (R05068, EC 1.1.1.86). Catalysed by ketol-acid reductoisomerase: ilvC.
9. (R)-2,3-Dihydroxy-3-methylpentanoate <=> (S)-3-Methyl-2-oxopentanoic acid. (R)-2,3-Dihydroxy-3-methylpentanoate <=> (S)-3-Methyl-2-oxopentanoic acid + H2O (R05070, EC 4.2.1.9). Catalysed by dihydroxy-acid dehydratase: ilvD.
10. (S)-3-Methyl-2-oxopentanoic acid <=> L-Isoleucine. L-Isoleucine + 2-Oxoglutarate <=> (S)-3-Methyl-2-oxopentanoic acid + L-Glutamate (R02199, EC 2.6.1.42). Catalysed by branched-chain amino acid aminotransferase: H8R18_05065.

Deoxyribonucleotide biosynthesis, ADP/GDP/CDP/UDP => dATP/dGTP/dCTP/dUTP (module M00053, complete in this genome):
1. ADP <=> dADP. dADP + Thioredoxin disulfide + H2O <=> Thioredoxin + ADP (R02017, EC 1.17.4.1). Catalysed by ribonucleoside-diphosphate reductase alpha chain: nrdE (H8R18_00930); ribonucleoside-diphosphate reductase beta chain: nrdF (H8R18_07460).
2. dADP <=> dATP. ATP + dADP <=> ADP + dATP (R01137, EC 2.7.4.6). Catalysed by nucleoside-diphosphate kinase: ndk (H8R18_05565).
3. New starting compound: GDP <=> dGDP. dGDP + Thioredoxin disulfide + H2O <=> GDP + Thioredoxin (R02019, EC 1.17.4.1). Catalysed by ribonucleoside-diphosphate reductase alpha chain: nrdE; ribonucleoside-diphosphate reductase beta chain: nrdF.
4. dGDP <=> dGTP. ATP + dGDP <=> ADP + dGTP (R01857, EC 2.7.4.6). Catalysed by nucleoside-diphosphate kinase: ndk.
5. New starting compound: CDP <=> dCDP. dCDP + Thioredoxin disulfide + H2O <=> Thioredoxin + CDP (R02024, EC 1.17.4.1). Catalysed by ribonucleoside-diphosphate reductase alpha chain: nrdE; ribonucleoside-diphosphate reductase beta chain: nrdF.
6. dCDP <=> dCTP. ATP + dCDP <=> ADP + dCTP (R02326, EC 2.7.4.6). Catalysed by nucleoside-diphosphate kinase: ndk.
7. New starting compound: UDP <=> dUDP. dUDP + Thioredoxin disulfide + H2O <=> Thioredoxin + UDP (R02018, EC 1.17.4.1). Catalysed by ribonucleoside-diphosphate reductase alpha chain: nrdE; ribonucleoside-diphosphate reductase beta chain: nrdF.
8. dUDP <=> dUTP. ATP + dUDP <=> ADP + dUTP (R02331, EC 2.7.4.6). Catalysed by nucleoside-diphosphate kinase: ndk.

Lysine biosynthesis, DAP dehydrogenase pathway, aspartate => lysine (module M00526, complete in this genome):
1. L-Aspartate <=> 4-Phospho-L-aspartate. ATP + L-Aspartate <=> ADP + 4-Phospho-L-aspartate (R00480, EC 2.7.2.4). Catalysed by aspartate kinase: H8R18_07665.
2. 4-Phospho-L-aspartate <=> L-Aspartate 4-semialdehyde. L-Aspartate 4-semialdehyde + Orthophosphate + NADP+ <=> 4-Phospho-L-aspartate + NADPH + H+ (R02291, EC 1.2.1.11). Catalysed by aspartate-semialdehyde dehydrogenase: H8R18_07660.
3. L-Aspartate 4-semialdehyde <=> (2S,4S)-4-Hydroxy-2,3,4,5-tetrahydrodipicolinate. L-Aspartate 4-semialdehyde + Pyruvate <=> (2S,4S)-4-Hydroxy-2,3,4,5-tetrahydrodipicolinate + H2O (R10147, EC 4.3.3.7). Catalysed by 4-hydroxy-tetrahydrodipicolinate synthase: dapA (H8R18_02850).
4. (2S,4S)-4-Hydroxy-2,3,4,5-tetrahydrodipicolinate <=> 2,3,4,5-Tetrahydrodipicolinate. 2,3,4,5-Tetrahydrodipicolinate + NAD+ + H2O <=> (2S,4S)-4-Hydroxy-2,3,4,5-tetrahydrodipicolinate + NADH + H+ (R04198, EC 1.17.1.8). Catalysed by 4-hydroxy-tetrahydrodipicolinate reductase: H8R18_02840. Alternatively: 2,3,4,5-Tetrahydrodipicolinate + NADP+ + H2O <=> (2S,4S)-4-Hydroxy-2,3,4,5-tetrahydrodipicolinate + NADPH + H+ (R04199, EC 1.17.1.8). Catalysed by 4-hydroxy-tetrahydrodipicolinate reductase: H8R18_02840.
5. 2,3,4,5-Tetrahydrodipicolinate <=> L-2-Amino-6-oxoheptanedioate. L-2-Amino-6-oxoheptanedioate <=> 2,3,4,5-Tetrahydrodipicolinate + H2O (R04336). Non-enzymatic.
6. L-2-Amino-6-oxoheptanedioate <=> meso-2,6-Diaminoheptanedioate. meso-2,6-Diaminoheptanedioate + NADP+ + H2O <=> L-2-Amino-6-oxoheptanedioate + Ammonia + NADPH + H+ (R02755, EC 1.4.1.16). Catalysed by diaminopimelate dehydrogenase: H8R18_08795.
7. meso-2,6-Diaminoheptanedioate <=> L-Lysine. meso-2,6-Diaminoheptanedioate <=> L-Lysine + CO2 (R00451, EC 4.1.1.20). Catalysed by diaminopimelate decarboxylase: lysA (H8R18_02045).

Threonine biosynthesis, aspartate => homoserine => threonine (module M00018, complete in this genome):
1. L-Aspartate <=> 4-Phospho-L-aspartate. Reaction R00480 (H8R18_07665), as in step 1 of module M00526.
2. 4-Phospho-L-aspartate <=> L-Aspartate 4-semialdehyde. Reaction R02291 (H8R18_07660), as in step 2 of module M00526.
3. L-Aspartate 4-semialdehyde <=> L-Homoserine. L-Homoserine + NAD+ <=> L-Aspartate 4-semialdehyde + NADH + H+ (R01773, EC 1.1.1.3). Catalysed by homoserine dehydrogenase: H8R18_02050. Alternatively: L-Homoserine + NADP+ <=> L-Aspartate 4-semialdehyde + NADPH + H+ (R01775, EC 1.1.1.3). Catalysed by homoserine dehydrogenase: H8R18_02050.
4. L-Homoserine <=> O-Phospho-L-homoserine. ATP + L-Homoserine <=> ADP + O-Phospho-L-homoserine (R01771, EC 2.7.1.39). Catalysed by homoserine kinase: H8R18_02060.
5. O-Phospho-L-homoserine <=> L-Threonine. O-Phospho-L-homoserine + H2O <=> L-Threonine + Orthophosphate (R01466, EC 4.2.3.1). Catalysed by threonine synthase: H8R18_02055.

Guanine ribonucleotide biosynthesis, IMP => GDP,GTP (module M00050, complete in this genome):
1. IMP <=> Xanthosine 5'-phosphate. IMP + NAD+ + H2O <=> Xanthosine 5'-phosphate + NADH + H+ (R01130, EC 1.1.1.205). Catalysed by IMP dehydrogenase: guaB (H8R18_06420).
2. Xanthosine 5'-phosphate <=> GMP. ATP + Xanthosine 5'-phosphate + Ammonia <=> AMP + Diphosphate + GMP (R01230, EC 6.3.5.2). Catalysed by GMP synthase (glutamine-hydrolysing): H8R18_01080, guaA (H8R18_02290), guaA (H8R18_04825), H8R18_07965. Alternatively: ATP + Xanthosine 5'-phosphate + L-Glutamine + H2O <=> AMP + Diphosphate + GMP + L-Glutamate (R01231, EC 6.3.5.2). Catalysed by GMP synthase (glutamine-hydrolysing): H8R18_01080, guaA, H8R18_07965.
3. GMP <=> GDP. ATP + GMP <=> ADP + GDP (R00332, EC 2.7.4.8). Catalysed by guanylate kinase: gmk (H8R18_04355).
4. GDP <=> GTP. ATP + GDP <=> ADP + GTP (R00330, EC 2.7.4.6). Catalysed by nucleoside-diphosphate kinase: ndk.

Leucine biosynthesis, 2-oxoisovalerate => 2-oxoisocaproate (module M00432, complete in this genome):
1. 3-Methyl-2-oxobutanoic acid + Acetyl-CoA <=> alpha-Isopropylmalate. alpha-Isopropylmalate + CoA <=> Acetyl-CoA + 3-Methyl-2-oxobutanoic acid + H2O (R01213, EC 2.3.3.13). Catalysed by 2-isopropylmalate synthase: leuA (H8R18_05990).
2. alpha-Isopropylmalate => (2R,3S)-3-Isopropylmalate. alpha-Isopropylmalate <=> 2-Isopropylmaleate + H2O (R03968, EC 4.2.1.33). Catalysed by 3-isopropylmalate/(R)-2-methylmalate dehydratase large subunit: leuC (H8R18_04955); 3-isopropylmalate/(R)-2-methylmalate dehydratase small subunit: leuD (H8R18_04950). Then: (2R,3S)-3-Isopropylmalate <=> 2-Isopropylmaleate + H2O (R04001, EC 4.2.1.33). Catalysed by 3-isopropylmalate/(R)-2-methylmalate dehydratase large subunit: leuC; 3-isopropylmalate/(R)-2-methylmalate dehydratase small subunit: leuD.
3. (2R,3S)-3-Isopropylmalate <=> 4-Methyl-2-oxopentanoate. (2R,3S)-3-Isopropylmalate + NAD+ <=> (2S)-2-Isopropyl-3-oxosuccinate + NADH + H+ (R04426, EC 1.1.1.85). Catalysed by 3-isopropylmalate dehydrogenase: H8R18_05070. Then: 4-Methyl-2-oxopentanoate + CO2 <=> (2S)-2-Isopropyl-3-oxosuccinate (R01652). Non-enzymatic.

Lipoic acid biosynthesis, plants and bacteria, octanoyl-ACP => dihydrolipoyl-E2/H (module M00881, complete in this genome):
1. Octanoyl-[acp] <=> [Lipoyl-carrier protein E2]-N6-octanoyl-L-lysine. Octanoyl-[acp] + Lipoyl-carrier protein E2 <=> [Lipoyl-carrier protein E2]-N6-octanoyl-L-lysine + Acyl-carrier protein (R12427, EC 2.3.1.181). Catalysed by lipoyl(octanoyl) transferase: lipB (H8R18_07415).
2. [Lipoyl-carrier protein E2]-N6-octanoyl-L-lysine <=> Enzyme N6-(dihydrolipoyl)lysine. [Lipoyl-carrier protein E2]-N6-octanoyl-L-lysine + [Fe-S] cluster scaffold protein carrying a [4Fe-4S]2+ cluster + 2 S-Adenosyl-L-methionine + 2 Reduced [2Fe-2S] ferredoxin + 8 H+ <=> Enzyme N6-(dihydrolipoyl)lysine + [Fe-S] cluster scaffold protein + 2 Hydrogen sulfide + 4 Fe2+ + 2 L-Methionine + 2 5'-Deoxyadenosine + 2 Oxidized [2Fe-2S] ferredoxin (R12423, EC 2.8.1.8). Catalysed by lipoyl synthase: lipA (H8R18_07410).
3. From the substrate of step 1: Octanoyl-[acp] <=> [Glycine cleavage system H]-N6-octanoyl-L-lysine. Octanoyl-[acp] + Glycine cleavage system H <=> [Glycine cleavage system H]-N6-octanoyl-L-lysine + Acyl-carrier protein (R12428, EC 2.3.1.181). Catalysed by lipoyl(octanoyl) transferase: lipB.
4. [Glycine cleavage system H]-N6-octanoyl-L-lysine <=> Dihydrolipoylprotein. [Glycine cleavage system H]-N6-octanoyl-L-lysine + [Fe-S] cluster scaffold protein carrying a [4Fe-4S]2+ cluster + 2 S-Adenosyl-L-methionine + 2 Reduced [2Fe-2S] ferredoxin + 8 H+ <=> Dihydrolipoylprotein + [Fe-S] cluster scaffold protein + 2 Hydrogen sulfide + 4 Fe2+ + 2 L-Methionine + 2 5'-Deoxyadenosine + 2 Oxidized [2Fe-2S] ferredoxin (R12424, EC 2.8.1.8). Catalysed by lipoyl synthase: lipA.

Proline biosynthesis, glutamate => proline (module M00015, complete in this genome):
1. L-Glutamate <=> L-Glutamyl 5-phosphate. ATP + L-Glutamate <=> ADP + L-Glutamyl 5-phosphate (R00239, EC 2.7.2.11). Catalysed by glutamate 5-kinase: H8R18_03285.
2. L-Glutamyl 5-phosphate <=> L-Glutamate 5-semialdehyde. L-Glutamate 5-semialdehyde + Orthophosphate + NADP+ <=> L-Glutamyl 5-phosphate + NADPH + H+ (R03313, EC 1.2.1.41). Catalysed by glutamate-5-semialdehyde dehydrogenase: H8R18_03290.
3. L-Glutamate 5-semialdehyde <=> (S)-1-Pyrroline-5-carboxylate. L-Glutamate 5-semialdehyde <=> (S)-1-Pyrroline-5-carboxylate + H2O (R03314). Non-enzymatic.
4. (S)-1-Pyrroline-5-carboxylate <=> L-Proline. L-Proline + NADP+ <=> (S)-1-Pyrroline-5-carboxylate + NADPH + H+ (R01251, EC 1.5.1.2). Catalysed by pyrroline-5-carboxylate reductase: proC (H8R18_05630).

Arginine biosynthesis, ornithine => arginine (module M00844, complete in this genome):
1. Carbamoyl phosphate + L-Ornithine <=> L-Citrulline. Carbamoyl phosphate + L-Ornithine <=> Orthophosphate + L-Citrulline (R01398, EC 2.1.3.3). Catalysed by ornithine carbamoyltransferase: H8R18_02800.
2. L-Citrulline + L-Aspartate <=> N-(L-Arginino)succinate. ATP + L-Citrulline + L-Aspartate <=> AMP + Diphosphate + N-(L-Arginino)succinate (R01954, EC 6.3.4.5). Catalysed by argininosuccinate synthase: H8R18_05265.
3. N-(L-Arginino)succinate <=> L-Arginine + Fumarate. N-(L-Arginino)succinate <=> Fumarate + L-Arginine (R01086, EC 4.3.2.1). Catalysed by argininosuccinate lyase: argH (H8R18_05260).

GDP-Man biosynthesis, Fru-6P => GDP-Man (module M01000, complete in this genome):
1. D-Fructose 6-phosphate <=> D-Mannose 6-phosphate. D-Mannose 6-phosphate <=> D-Fructose 6-phosphate (R00772, EC 5.3.1.8). Catalysed by mannose-6-phosphate isomerase: manA (H8R18_01840).
2. D-Mannose 6-phosphate <=> D-Mannose 1-phosphate (R01818, EC 5.4.2.8). Catalysed by phosphomannomutase: H8R18_00130.
3. D-Mannose 1-phosphate <=> GDP-mannose. GTP + D-Mannose 1-phosphate <=> Diphosphate + GDP-mannose (R00885, EC 2.7.7.13). Catalysed by mannose-1-phosphate guanylyltransferase: H8R18_01580.

Cysteine biosynthesis, serine => cysteine (module M00021, complete in this genome):
1. L-Serine <=> O-Acetyl-L-serine. L-Serine + Acetyl-CoA <=> O-Acetyl-L-serine + CoA (R00586, EC 2.3.1.30). Catalysed by serine O-acetyltransferase: cysE (H8R18_04850).
2. O-Acetyl-L-serine + Hydrogen sulfide <=> L-Cysteine. O-Acetyl-L-serine + Hydrogen sulfide <=> L-Cysteine + Acetate (R00897, EC 2.5.1.47). Catalysed by cysteine synthase: cysK (H8R18_04845).

Phosphate acetyltransferase-acetate kinase pathway, acetyl-CoA => acetate (module M00579, complete in this genome):
1. Acetyl-CoA <=> Acetyl phosphate. Acetyl-CoA + Orthophosphate <=> CoA + Acetyl phosphate (R00230, EC 2.3.1.8). Catalysed by phosphate acetyltransferase: pta (H8R18_02285).
2. Acetyl phosphate <=> Acetate. ATP + Acetate <=> ADP + Acetyl phosphate (R00315, EC 2.7.2.1). Catalysed by acetate kinase: H8R18_02280.

Proline degradation, proline => glutamate (module M00970, complete in this genome):
1. L-Proline <=> (S)-1-Pyrroline-5-carboxylate. L-Proline + Quinone <=> (S)-1-Pyrroline-5-carboxylate + Hydroquinone (R01253, EC 1.5.5.2). Catalysed by RHH-type transcriptional regulator, proline utilization regulon repressor / proline dehydrogenase / delta 1-pyrroline-5-carboxylate dehydrogenase: H8R18_00230.
2. (S)-1-Pyrroline-5-carboxylate <=> L-Glutamate 5-semialdehyde. L-Glutamate 5-semialdehyde <=> (S)-1-Pyrroline-5-carboxylate + H2O (R03314). Non-enzymatic.
3. L-Glutamate 5-semialdehyde <=> L-Glutamate. L-Glutamate 5-semialdehyde + NADP+ + H2O <=> L-Glutamate + NADPH + H+ (R13148, EC 1.2.1.88). Catalysed by RHH-type transcriptional regulator, proline utilization regulon repressor / proline dehydrogenase / delta 1-pyrroline-5-carboxylate dehydrogenase: H8R18_00230.

UDP-Galf biosynthesis, UDP-Glc => UDP-Galf (module M01004, complete in this genome):
1. UDP-glucose <=> UDP-alpha-D-galactose (R00291, EC 5.1.3.2). Catalysed by UDP-glucose 4-epimerase: galE (H8R18_01770).
2. UDP-alpha-D-galactose <=> UDP-alpha-D-galactofuranose (R00505, EC 5.4.99.9). Catalysed by UDP-galactopyranose mutase: glf (H8R18_01795).

Tetrahydrofolate biosynthesis, GTP => THF (module M00126, partly present):
1. GTP <=> Formamidopyrimidine nucleoside triphosphate. GTP + H2O <=> Formamidopyrimidine nucleoside triphosphate (R00428, EC 3.5.4.16). Catalysed by GTP cyclohydrolase IA: folE (H8R18_08000).
2. Formamidopyrimidine nucleoside triphosphate <=> 2,5-Diaminopyrimidine nucleoside triphosphate. Formamidopyrimidine nucleoside triphosphate + H2O <=> 2,5-Diaminopyrimidine nucleoside triphosphate + Formate (R05046, EC 3.5.4.16). Catalysed by GTP cyclohydrolase IA: folE.
3. 2,5-Diaminopyrimidine nucleoside triphosphate <=> 2,5-Diamino-6-(5'-triphosphoryl-3',4'-trihydroxy-2'-oxopentyl)-amino-4-oxopyrimidine (R05048, EC 3.5.4.16). Catalysed by GTP cyclohydrolase IA: folE.
4. 2,5-Diamino-6-(5'-triphosphoryl-3',4'-trihydroxy-2'-oxopentyl)-amino-4-oxopyrimidine <=> 7,8-Dihydroneopterin 3'-triphosphate. 7,8-Dihydroneopterin 3'-triphosphate + H2O <=> 2,5-Diamino-6-(5'-triphosphoryl-3',4'-trihydroxy-2'-oxopentyl)-amino-4-oxopyrimidine (R04639, EC 3.5.4.16). Catalysed by GTP cyclohydrolase IA: folE.
5. 7,8-Dihydroneopterin 3'-triphosphate <=> Dihydroneopterin phosphate. Reaction R04638. No gene is listed for this step.
6. Dihydroneopterin phosphate <=> 7,8-Dihydroneopterin. Reaction R04621. No gene is listed for this step.
7. 7,8-Dihydroneopterin <=> 6-(Hydroxymethyl)-7,8-dihydropterin. 7,8-Dihydroneopterin <=> Glycolaldehyde + 6-(Hydroxymethyl)-7,8-dihydropterin (R03504, EC 4.1.2.25). Catalysed by dihydroneopterin aldolase / 2-amino-4-hydroxy-6-hydroxymethyldihydropteridine diphosphokinase: folK (H8R18_07990).
8. 6-(Hydroxymethyl)-7,8-dihydropterin <=> 6-Hydroxymethyl-7,8-dihydropterin diphosphate. ATP + 6-(Hydroxymethyl)-7,8-dihydropterin <=> AMP + 6-Hydroxymethyl-7,8-dihydropterin diphosphate (R03503, EC 2.7.6.3). Catalysed by dihydroneopterin aldolase / 2-amino-4-hydroxy-6-hydroxymethyldihydropteridine diphosphokinase: folK.
9. From the product of step 7: 6-(Hydroxymethyl)-7,8-dihydropterin <=> Dihydropteroate. 6-(Hydroxymethyl)-7,8-dihydropterin + 4-Aminobenzoate <=> Dihydropteroate + H2O (R03066, EC 2.5.1.15). Catalysed by dihydropteroate synthase: folP (H8R18_07995).
10. From the product of step 8: 6-Hydroxymethyl-7,8-dihydropterin diphosphate <=> Dihydropteroate. 6-Hydroxymethyl-7,8-dihydropterin diphosphate + 4-Aminobenzoate <=> Diphosphate + Dihydropteroate (R03067, EC 2.5.1.15). Catalysed by dihydropteroate synthase: folP.
11. Dihydropteroate <=> Dihydrofolate. ATP + Dihydropteroate + L-Glutamate <=> ADP + Orthophosphate + Dihydrofolate (R02237, EC 6.3.2.12, 6.3.2.17). Catalysed by dihydrofolate synthase / folylpolyglutamate synthase: H8R18_05580.
12. Dihydrofolate <=> Tetrahydrofolate. Tetrahydrofolate + NAD+ <=> Dihydrofolate + NADH + H+ (R00936, EC 1.5.1.3). Catalysed by dihydrofolate reductase: H8R18_05100. Alternatively: Tetrahydrofolate + NADP+ <=> Dihydrofolate + NADPH + H+ (R00939, EC 1.5.1.3). Catalysed by dihydrofolate reductase: H8R18_05100.

De novo purine biosynthesis, PRPP + glutamine => IMP (module M00048, partly present):
1. 5-Phospho-alpha-D-ribose 1-diphosphate + L-Glutamine <=> 5-Phosphoribosylamine. 5-Phosphoribosylamine + Diphosphate + L-Glutamate <=> L-Glutamine + 5-Phospho-alpha-D-ribose 1-diphosphate + H2O (R01072, EC 2.4.2.14). Catalysed by amidophosphoribosyltransferase: purF (H8R18_08150).
2. 5-Phosphoribosylamine <=> 5'-Phosphoribosylglycinamide. ATP + 5-Phosphoribosylamine + Glycine <=> ADP + Orthophosphate + 5'-Phosphoribosylglycinamide (R04144, EC 6.3.4.13). Catalysed by phosphoribosylamine---glycine ligase: purD (H8R18_08325).
3. 5'-Phosphoribosylglycinamide <=> 5'-Phosphoribosyl-N-formylglycinamide. Formate + ATP + 5'-Phosphoribosylglycinamide <=> ADP + Orthophosphate + 5'-Phosphoribosyl-N-formylglycinamide (R06974, EC 6.3.1.21). Catalysed by phosphoribosylglycinamide formyltransferase 2: purT (H8R18_07195).
4. 5'-Phosphoribosyl-N-formylglycinamide <=> 2-(Formamido)-N1-(5'-phosphoribosyl)acetamidine. ATP + 5'-Phosphoribosyl-N-formylglycinamide + L-Glutamine + H2O <=> ADP + Orthophosphate + 2-(Formamido)-N1-(5'-phosphoribosyl)acetamidine + L-Glutamate (R04463, EC 6.3.5.3). Catalysed by phosphoribosylformylglycinamidine synthase subunit PurS: H8R18_08310; phosphoribosylformylglycinamidine synthase subunit PurQ / glutaminase: purQ (H8R18_08305).
5. 2-(Formamido)-N1-(5'-phosphoribosyl)acetamidine <=> Aminoimidazole ribotide. ATP + 2-(Formamido)-N1-(5'-phosphoribosyl)acetamidine <=> ADP + Orthophosphate + Aminoimidazole ribotide (R04208, EC 6.3.3.1). Catalysed by phosphoribosylformylglycinamidine cyclo-ligase: H8R18_08145.
6. Aminoimidazole ribotide <=> 5-Carboxyamino-1-(5-phospho-D-ribosyl)imidazole. ATP + Aminoimidazole ribotide + HCO3- <=> ADP + Orthophosphate + 5-Carboxyamino-1-(5-phospho-D-ribosyl)imidazole (R07404, EC 6.3.4.18). Catalysed by 5-(carboxyamino)imidazole ribonucleotide synthase: H8R18_01760.
7. 5-Carboxyamino-1-(5-phospho-D-ribosyl)imidazole <=> 1-(5-Phospho-D-ribosyl)-5-amino-4-imidazolecarboxylate (R07405, EC 5.4.99.18). Catalysed by 5-(carboxyamino)imidazole ribonucleotide mutase: purE (H8R18_01765).
8. 1-(5-Phospho-D-ribosyl)-5-amino-4-imidazolecarboxylate <=> 1-(5'-Phosphoribosyl)-5-amino-4-(N-succinocarboxamide)-imidazole. ATP + 1-(5-Phospho-D-ribosyl)-5-amino-4-imidazolecarboxylate + L-Aspartate <=> ADP + Orthophosphate + 1-(5'-Phosphoribosyl)-5-amino-4-(N-succinocarboxamide)-imidazole (R04591, EC 6.3.2.6). Catalysed by phosphoribosylaminoimidazole-succinocarboxamide synthase: H8R18_08315.
9. 1-(5'-Phosphoribosyl)-5-amino-4-(N-succinocarboxamide)-imidazole <=> 1-(5'-Phosphoribosyl)-5-amino-4-imidazolecarboxamide. Reaction R04559. No gene is listed for this step.
10. 1-(5'-Phosphoribosyl)-5-amino-4-imidazolecarboxamide <=> 1-(5'-Phosphoribosyl)-5-formamido-4-imidazolecarboxamide. 10-Formyltetrahydrofolate + 1-(5'-Phosphoribosyl)-5-amino-4-imidazolecarboxamide <=> Tetrahydrofolate + 1-(5'-Phosphoribosyl)-5-formamido-4-imidazolecarboxamide (R04560, EC 2.1.2.3). Catalysed by phosphoribosylaminoimidazolecarboxamide formyltransferase / IMP cyclohydrolase: purH (H8R18_02260).
11. 1-(5'-Phosphoribosyl)-5-formamido-4-imidazolecarboxamide <=> IMP. IMP + H2O <=> 1-(5'-Phosphoribosyl)-5-formamido-4-imidazolecarboxamide (R01127, EC 3.5.4.10). Catalysed by phosphoribosylaminoimidazolecarboxamide formyltransferase / IMP cyclohydrolase: purH.

Histidine biosynthesis, PRPP => histidine (module M00026, partly present):
1. 5-Phospho-alpha-D-ribose 1-diphosphate <=> 1-(5-Phospho-D-ribosyl)-ATP. 1-(5-Phospho-D-ribosyl)-ATP + Diphosphate <=> ATP + 5-Phospho-alpha-D-ribose 1-diphosphate (R01071, EC 2.4.2.17). Catalysed by ATP phosphoribosyltransferase: H8R18_04395.
2. 1-(5-Phospho-D-ribosyl)-ATP <=> Phosphoribosyl-AMP. 1-(5-Phospho-D-ribosyl)-ATP + H2O <=> Phosphoribosyl-AMP + Diphosphate (R04035, EC 3.6.1.31). Catalysed by phosphoribosyl-ATP pyrophosphohydrolase: H8R18_04390.
3. Phosphoribosyl-AMP <=> 5-(5-Phospho-D-ribosylaminoformimino)-1-(5-phosphoribosyl)-imidazole-4-carboxamide. Phosphoribosyl-AMP + H2O <=> 5-(5-Phospho-D-ribosylaminoformimino)-1-(5-phosphoribosyl)-imidazole-4-carboxamide (R04037, EC 3.5.4.19). Catalysed by phosphoribosyl-AMP cyclohydrolase: hisI (H8R18_03830).
4. 5-(5-Phospho-D-ribosylaminoformimino)-1-(5-phosphoribosyl)-imidazole-4-carboxamide <=> N-(5'-Phospho-D-1'-ribulosylformimino)-5-amino-1-(5''-phospho-D-ribosyl)-4-imidazolecarboxamide. Reaction R04640. No gene is listed for this step.
5. N-(5'-Phospho-D-1'-ribulosylformimino)-5-amino-1-(5''-phospho-D-ribosyl)-4-imidazolecarboxamide <=> D-erythro-1-(Imidazol-4-yl)glycerol 3-phosphate. N-(5'-Phospho-D-1'-ribulosylformimino)-5-amino-1-(5''-phospho-D-ribosyl)-4-imidazolecarboxamide + L-Glutamine <=> D-erythro-1-(Imidazol-4-yl)glycerol 3-phosphate + 1-(5'-Phosphoribosyl)-5-amino-4-imidazolecarboxamide + L-Glutamate (R04558, EC 4.3.2.10). Catalysed by imidazole glycerol-phosphate synthase subunit HisF: hisF (H8R18_03825); imidazole glycerol-phosphate synthase subunit HisH: hisH (H8R18_03145).
6. D-erythro-1-(Imidazol-4-yl)glycerol 3-phosphate <=> 3-(Imidazol-4-yl)-2-oxopropyl phosphate. D-erythro-1-(Imidazol-4-yl)glycerol 3-phosphate <=> 3-(Imidazol-4-yl)-2-oxopropyl phosphate + H2O (R03457, EC 4.2.1.19). Catalysed by imidazoleglycerol-phosphate dehydratase: hisB (H8R18_03135).
7. 3-(Imidazol-4-yl)-2-oxopropyl phosphate <=> L-Histidinol phosphate. L-Histidinol phosphate + 2-Oxoglutarate <=> 3-(Imidazol-4-yl)-2-oxopropyl phosphate + L-Glutamate (R03243, EC 2.6.1.9). Catalysed by histidinol-phosphate aminotransferase: H8R18_03130, hisC (H8R18_08815).
8. L-Histidinol phosphate <=> L-Histidinol. L-Histidinol phosphate + H2O <=> L-Histidinol + Orthophosphate (R03013, EC 3.1.3.15). Catalysed by histidinol-phosphatase: H8R18_01990.
9. L-Histidinol <=> L-Histidinal. L-Histidinol + NAD+ <=> L-Histidinal + NADH + H+ (R03012, EC 1.1.1.23). Catalysed by histidinol dehydrogenase: hisD (H8R18_03120).
10. L-Histidinal <=> L-Histidine. L-Histidinal + H2O + NAD+ <=> L-Histidine + NADH + H+ (R01163, EC 1.1.1.23). Catalysed by histidinol dehydrogenase: hisD.

Citrate cycle (TCA cycle, Krebs cycle) (module M00009, partly present):
1. Acetyl-CoA + Oxaloacetate <=> Citrate. Citrate + CoA <=> Acetyl-CoA + H2O + Oxaloacetate (R00351, EC 2.3.3.1). Catalysed by citrate synthase: H8R18_01720.
2. Citrate <=> Isocitrate. Reaction R01325 then R01900 or R01324. No gene is listed for this step.
3. Isocitrate <=> 2-Oxoglutarate. Isocitrate + NADP+ <=> Oxalosuccinate + NADPH + H+ (R01899, EC 1.1.1.42). Catalysed by isocitrate dehydrogenase: H8R18_01510. Then: Oxalosuccinate <=> 2-Oxoglutarate + CO2 (R00268, EC 1.1.1.42). Catalysed by isocitrate dehydrogenase: H8R18_01510. Alternatively: Isocitrate + NADP+ <=> 2-Oxoglutarate + CO2 + NADPH + H+ (R00267, EC 1.1.1.42). Catalysed by isocitrate dehydrogenase: H8R18_01510.
4. 2-Oxoglutarate + Enzyme N6-(lipoyl)lysine => [Dihydrolipoyllysine-residue succinyltransferase] S-succinyldihydrolipoyllysine. 2-Oxoglutarate + Thiamin diphosphate <=> 3-Carboxy-1-hydroxypropyl-ThPP + CO2 (R00621, EC 1.2.4.2). Catalysed by multifunctional 2-oxoglutarate metabolism enzyme: H8R18_01995. Then: 3-Carboxy-1-hydroxypropyl-ThPP + Enzyme N6-(lipoyl)lysine <=> [Dihydrolipoyllysine-residue succinyltransferase] S-succinyldihydrolipoyllysine + Thiamin diphosphate (R03316, EC 1.2.4.2). Catalysed by multifunctional 2-oxoglutarate metabolism enzyme: H8R18_01995. Alternatively: 2-Oxoglutarate + Enzyme N6-(lipoyl)lysine <=> [Dihydrolipoyllysine-residue succinyltransferase] S-succinyldihydrolipoyllysine + CO2 (R01700, EC 1.2.4.2). Catalysed by multifunctional 2-oxoglutarate metabolism enzyme: H8R18_01995.
5. [Dihydrolipoyllysine-residue succinyltransferase] S-succinyldihydrolipoyllysine => Succinyl-CoA + Enzyme N6-(dihydrolipoyl)lysine. Succinyl-CoA + Enzyme N6-(dihydrolipoyl)lysine <=> CoA + [Dihydrolipoyllysine-residue succinyltransferase] S-succinyldihydrolipoyllysine (R02570, EC 2.3.1.61). Catalysed by multifunctional 2-oxoglutarate metabolism enzyme: H8R18_01995.
6. Enzyme N6-(dihydrolipoyl)lysine <=> Enzyme N6-(lipoyl)lysine. Enzyme N6-(dihydrolipoyl)lysine + NAD+ <=> Enzyme N6-(lipoyl)lysine + NADH + H+ (R07618, EC 1.8.1.4). Catalysed by dihydrolipoyl dehydrogenase: lpdA (H8R18_03700).
7. Succinyl-CoA <=> Succinate. ATP + Succinate + CoA <=> ADP + Orthophosphate + Succinyl-CoA (R00405, EC 6.2.1.5). Catalysed by succinyl-CoA synthetase alpha subunit: sucD (H8R18_02230); succinyl-CoA synthetase beta subunit: sucC (H8R18_02225).
8. Succinate <=> Fumarate. Reaction R02164. No gene is listed for this step.
9. Fumarate <=> (S)-Malate. (S)-Malate <=> Fumarate + H2O (R01082, EC 4.2.1.2). Catalysed by fumarate hydratase, class II: H8R18_06400.
10. (S)-Malate <=> Oxaloacetate. (S)-Malate + NAD+ <=> Oxaloacetate + NADH + H+ (R00342, EC 1.1.1.37). Catalysed by malate dehydrogenase: H8R18_01535.

Heme biosynthesis, plants and bacteria, glutamate => heme (module M00121, partly present):
1. L-Glutamate <=> L-Glutamyl-tRNA(Glu). tRNA(Glu) + L-Glutamate + ATP <=> L-Glutamyl-tRNA(Glu) + Diphosphate + AMP (R05578, EC 6.1.1.17). Catalysed by glutamyl-tRNA synthetase: gluQRS (H8R18_01115), H8R18_04985.
2. L-Glutamyl-tRNA(Glu) <=> (S)-4-Amino-5-oxopentanoate. L-Glutamyl-tRNA(Glu) + NADPH + H+ <=> (S)-4-Amino-5-oxopentanoate + tRNA(Glu) + NADP+ (R04109, EC 1.2.1.70). Catalysed by glutamyl-tRNA reductase: H8R18_08735.
3. (S)-4-Amino-5-oxopentanoate <=> 5-Aminolevulinate. 5-Aminolevulinate <=> (S)-4-Amino-5-oxopentanoate (R02272, EC 5.4.3.8). Catalysed by glutamate-1-semialdehyde 2,1-aminomutase: H8R18_08800.
4. 5-Aminolevulinate <=> Porphobilinogen. 2 5-Aminolevulinate <=> Porphobilinogen + 2 H2O (R00036, EC 4.2.1.24). Catalysed by porphobilinogen synthase: hemB (H8R18_08760).
5. Porphobilinogen <=> Hydroxymethylbilane. 4 Porphobilinogen + H2O <=> Hydroxymethylbilane + 4 Ammonia (R00084, EC 2.5.1.61). Catalysed by hydroxymethylbilane synthase: hemC (H8R18_08750).
6. Hydroxymethylbilane <=> Uroporphyrinogen III. Hydroxymethylbilane <=> Uroporphyrinogen III + H2O (R03165, EC 4.2.1.75). Catalysed by uroporphyrinogen-III synthase: H8R18_08755.
7. Uroporphyrinogen III <=> Coproporphyrinogen III. Uroporphyrinogen III <=> Coproporphyrinogen III + 4 CO2 (R03197, EC 4.1.1.37). Catalysed by uroporphyrinogen decarboxylase: hemE (H8R18_08740).
8. Coproporphyrinogen III <=> Protoporphyrinogen IX. Reaction R03220 or R06895. No gene is listed for this step.
9. Protoporphyrinogen IX <=> Protoporphyrin. Protoporphyrinogen IX + 3 Oxygen <=> Protoporphyrin + 3 Hydrogen peroxide (R03222, EC 1.3.3.4). Catalysed by protoporphyrinogen/coproporphyrinogen III oxidase: H8R18_08745.
10. Protoporphyrin <=> Heme. Reaction R00310. No gene is listed for this step.

Glycolysis (Embden-Meyerhof pathway), glucose => pyruvate (module M00001, partly present):
1. alpha-D-Glucose <=> alpha-D-Glucose 6-phosphate. Polyphosphate + alpha-D-Glucose <=> Polyphosphate + alpha-D-Glucose 6-phosphate (R02189, EC 2.7.1.63). Catalysed by polyphosphate glucokinase: H8R18_00500, H8R18_05310.
2. alpha-D-Glucose 6-phosphate <=> D-Fructose 6-phosphate (R13199, EC 5.3.1.9). Catalysed by glucose-6-phosphate isomerase: pgi (H8R18_01520).
3. D-Fructose 6-phosphate <=> D-Fructose 1,6-bisphosphate. ATP + D-Fructose 6-phosphate <=> ADP + D-Fructose 1,6-bisphosphate (R00756, EC 2.7.1.11). Catalysed by 6-phosphofructokinase 2: H8R18_00405.
4. D-Fructose 1,6-bisphosphate <=> Glycerone phosphate + D-Glyceraldehyde 3-phosphate. Reaction R01068. No gene is listed for this step.
5. Glycerone phosphate <=> D-Glyceraldehyde 3-phosphate. D-Glyceraldehyde 3-phosphate <=> Glycerone phosphate (R01015, EC 5.3.1.1). Catalysed by triosephosphate isomerase (TIM): H8R18_03990.
6. D-Glyceraldehyde 3-phosphate <=> 3-Phospho-D-glyceroyl phosphate. D-Glyceraldehyde 3-phosphate + Orthophosphate + NAD+ <=> 3-Phospho-D-glyceroyl phosphate + NADH + H+ (R01061, EC 1.2.1.12). Catalysed by glyceraldehyde 3-phosphate dehydrogenase (phosphorylating): gap (H8R18_03980).
7. 3-Phospho-D-glyceroyl phosphate <=> 3-Phospho-D-glycerate. ATP + 3-Phospho-D-glycerate <=> ADP + 3-Phospho-D-glyceroyl phosphate (R01512, EC 2.7.2.3). Catalysed by phosphoglycerate kinase: H8R18_03985.
